115711.10 (emmamglass/Bacterial_Pathogens_GENRE_Database): Reactions with no subsystem
Organism: Chlamydia pneumoniae AR39
119 reactions and 61 genes.
Gene identifiers with a prefix, such as cpn:CPn0997, appear to be sequence matches in KEGG and can belong to other species.

1. L-lysine:[tRNA(Ile2)]-cytidine34 ligase (AMP-forming), EC 6.3.4.19
   [tRNA(Ile2)]-cytidine34 + ATP + L-Lysine <-> [tRNA(Ile2)]-lysidine34 + PPi + AMP + H2O  (cytosol)
   Genes: cpn:CPn0997 or era:ERE_24230

2. 4-(phosphonooxy)threonine:NAD oxidoreductase, EC 1.1.1.262
   NAD + 4-(Phosphonooxy)-threonine -> NADH + CO2 + 3-Amino-2-oxopropyl phosphate  (cytosol)
   Genes: rhj:HZY79_12550

3. Aconitate Hydratase, Glyoxysome, EC 4.2.1.3
   Citrate <-> Isocitrate  (cytosol)
   Genes: hyf:DTO96_101282

4. R08589_c
   14 1,4-Dihydroxy-6-naphthoate + 25 H+ -> 12 Cyclic de-hypoxanthine futalosine  (cytosol)
   Genes: tid:Thein_1288

5. CTP: 2-C-Methyl-D-erythritol 4-phosphate cytidylyltransferase, EC 2.7.7.60
   4--cytidine5-diphospho-2-C-methyl-D-erythritol + PPi -> 2-C-methyl-D-erythritol4-phosphate + ADP + CTP  (cytosol)
   Genes: cpn:CPn0579

6. CTP,CTP,ATP:tRNA cytidylyl,cytidylyl,adenylyltransferase, EC 2.7.7.72
   tRNA precursor + ATP + 2 CTP <-> tRNA with a 3' CCA end + 3 PPi  (cytosol)
   Genes: mkc:kam1_162

7. ATP:tRNA adenylyltransferase, EC 2.7.7.72
   tRNA with a 3' CC + ATP <-> PPi + H+ + tRNA with a 3' CCA end  (cytosol)
   Genes: mkc:kam1_162

8. CTP:tRNA cytidylyltransferase, EC 2.7.7.72
   CTP + tRNA precursor <-> tRNA with a 3' cytidine + PPi  (cytosol)
   Genes: mkc:kam1_162

9. CTP:tRNA cytidylyltransferase, EC 2.7.7.72
   CTP + tRNA with a 3' cytidine <-> tRNA with a 3' CC + PPi + H+  (cytosol)
   Genes: mkc:kam1_162

10. RNA transcription
   0.5 CTP + 0.5 UTP + 2 ATP + 0.5 GTP + H2O -> RNA transcription + 2 ADP + 2 Phosphate + PPi  (cytosol)

11. Biomass Reaction
   0.4 Protein biosynthesis + 0.15 RNA transcription + 0.05 DNA replication + 0.05 Lipid + 0.2 Cofactor Pool + 20 H2O + 20 ATP -> Biomass + 20 ADP + 20 Phosphate  (cytosol)

12. Monocarboxylic acid amide amidohydrolase, EC 3.5.1.4
   Monocarboxylic acid amide + H2O <-> Carboxylic acid + NH3  (cytosol)
   Genes: lagg:B0E33_10030

13. ATP:N-acetyl-D-glucosamine 1-phosphotransferase, EC 2.7.1.162
   ATP + N-Acetyl-beta-D-glucosamine <-> 2-acetamido-2-deoxy-1-O-phosphonato-alpha-D-glucopyranose + ADP + H+  (cytosol)
   Genes: pars:DRW48_03640

14. [enzyme]-S-sulfanylcysteine:tRNA-uridine sulfurtransferase(ATP-hydrolysing), EC 2.8.1.4
   tRNA uridine + C15812 + ATP <-> tRNA containing s2U + C15811 + PPi + AMP  (cytosol)
   Genes: cpn:CPn0438

15. tRNA uridine 5-carboxymethylaminomethyl modification
   Glycine + 5-Formyltetrahydrofolate + AH2 + tRNA containing s2U <-> H2O + Tetrahydrofolate + A + tRNA containing cnm5s2U  (cytosol)
   Genes: oci:FEZ18_13495 or cpn:CPn0838 or cpn:CPn0617 or scs:Sta7437_0710 or ccz:CCALI_00357

16. tRNA containing 5-carboxymethylaminomethyl-2-thiouridine:oxygenoxidoreductase, EC 1.5.3.-
   tRNA containing cnm5s2U + H2O + O2 <-> H2O2 + Glyoxalate + tRNA containing 5-aminomethyl-2-thiouridine  (cytosol)
   Genes: rmg:Rhom172_0772

17. ASPAROXO-RXN, EC 2.6.1.-
   L-Asparagine + Glyoxalate <-> Glycine + 2-Oxosuccinamate  (cytosol)

18. Protein biosynthesis
   0.5 L-Alanine + 0.25 L-Arginine + 0.5 L-Asparagine + 0.5 L-Aspartate + 0.05 L-Cysteine + 0.25 L-Glutamine + 0.5 L-Glutamate + 0.5 Glycine + 0.05 L-Histidine + 0.5 L-Isoleucine + 0.5 L-Leucine + 0.5 L-Lysine + 0.25 L-Methionine + 0.5 L-Phenylalanine + 0.25 L-Proline + 0.5 L-Serine + 0.5 L-Threonine + 0.05 L-Tryptophan + 0.25 L-Tyrosine + 0.5 L-Valine + H2O + 20 ATP -> Protein biosynthesis + 20 ADP + 20 Phosphate  (cytosol)

19. Threonine dehydrogenase
   Acetyl-CoA + Glycine + H2 -> CoA + L-Threonine  (cytosol)

20. Protein Synthesis C
   1.527 L-Glutamate + 0.044 Glycine + 1.153 L-Alanine + 5.7e-05 L-Lysine + 0.414 L-Aspartate + 0.096 L-Arginine + 0.612 L-Serine + 0.123 L-Methionine + 0.004 L-Tryptophan + 0.313 L-Phenylalanine + 0.244 L-Tyrosine + 1.509 L-Leucine + 0.091 L-Histidine + 0.762 L-Proline + 0.249 L-Valine + 0.175 L-Threonine + 0.464 L-Isoleucine + 0.031 L-Cystine <-> Protein  (cytosol)

21. protein synthesis reaction
   4.2 ATP + 0.05 L-Lysyl-tRNA + 0.13 L-Alanyl-tRNA + 0.07 L-Leucyl-tRNA + 0.03 L-Arginyl-tRNA + 0.04 Gln-tRNA(Gln) + 0.2 Glycyl-tRNA(Gly) + 0.02 L-Methionyl-tRNA + 0.04 L-Seryl-tRNA(Ser) + 0.08 L-Valyl-tRNA(Val) + 0.04 L-Prolyl-tRNA(Pro) + 0.02 L-Tyrosyl-tRNA(Tyr) + 0.04 L-Aspartyl-tRNA(Asp) + 0.04 L-Glutamyl-tRNA-Glu + 0.01 L-Histidyl-tRNA(His) + 0.05 L-Threonyl-tRNA(Thr) + 0.02 L-Cysteinyl-tRNA(Cys) + 0.05 L-Isoleucyl-tRNA(Ile) + 0.04 Asn-tRNA(Asn) + 0.02 L-Phenylalanyl-tRNA(Phe) + 0.01 L-Tryptophanyl-tRNA(Trp) <-> 0.0988 Protein + 0.04 tRNA(Asn) + 0.04 tRNA(Gln) + 4.2 ADP + 4.2 Phosphate + 0.02 tRNA(Tyr) + 0.13 tRNA(Ala) + 0.03 tRNA(Arg) + 0.04 tRNA(Asp) + 0.02 tRNA(Cys) + 0.04 tRNA-Glu + 0.2 tRNA(Gly) + 0.01 tRNA(His) + 0.05 tRNA(Ile) + 0.07 tRNA(Leu) + 0.05 tRNA(Lys) + 0.02 tRNA(Met) + 0.02 tRNA(Phe) + 0.04 tRNA(Pro) + 0.04 tRNA(Ser) + 0.05 tRNA(Thr) + 0.01 tRNA(Trp) + 0.08 tRNA(Val)  (cytosol)

22. Protein synthesis (B. subtilis)
   0.4928 L-Glutamate + 0.7723 Glycine + 0.5051 L-Alanine + 0.6114 L-Lysine + 0.2801 L-Aspartate + 0.3653 L-Arginine + 0.4928 L-Glutamine + 0.4091 L-Serine + 0.2145 L-Methionine + 0.1028 L-Tryptophan + 0.3329 L-Phenylalanine + 0.2097 L-Tyrosine + 0.1073 L-Cysteine + 0.6555 L-Leucine + 0.1546 L-Histidine + 0.3041 L-Proline + 0.2801 L-Asparagine + 0.5807 L-Valine + 0.3526 L-Threonine + 0.5107 L-Isoleucine <-> Protein  (cytosol)

23. rxn05787
   Protein <-> L-Glutamyl-tRNA-Glu  (cytosol)

24. Glutamyl-tRNA synthetase, mitochondrial
   ATP + L-Glutamate <-> PPi + AMP + L-Glutamyl-tRNA-Glu  (cytosol)

25. L Glutamate Trna Glu Ligase Amp Forming
   33 ATP + 26 L-Glutamate + 12 tRNA-Glu <-> 22 PPi + 43 AMP + 39 H+ + 6 L-Glutamyl-tRNA-Glu  (cytosol)

26. alpha-1,4-glucan-protein synthase (UDP-forming), EC 2.4.1.112
   Protein + UDP-GLUCOSE <-> UDP + Cpd-8540  (cytosol)

27. alpha-1,4-glucan-protein synthase (UDP-forming), EC 2.4.1.112
   General-Protein-Substrates + UDP-GLUCOSE <-> Cpd-8540 + UDP  (cytosol)

28. 5-methyltetrahydropteroyltri-l-glutamate synthesis
   NADH + L-Serine + H+ + Tetrahydropteroyltri-L-glutamate <-> H2O + NAD + Glycine + 5-Methyltetrahydropteroyltri-L-glutamate  (cytosol)

29. S-adenosyl-L-methionine:tRNA 5-methylaminomethyl-2-thiouridinemethyltransferase, EC 2.1.1.61
   tRNA containing 5-aminomethyl-2-thiouridine + S-Adenosyl-L-methionine <-> tRNA containing 5-methylaminomethyl-2-thiouridylate + S-Adenosyl-homocysteine + H+  (cytosol)
   Genes: rmg:Rhom172_0772

30. S-adenosyl-L-methionine:rRNA (guanine-N2-)-methyltransferase, EC 2.1.1.171, 2.1.1.172, 2.1.1.173
   rRNA + S-Adenosyl-L-methionine <-> rRNA containing N2-methylguanine + S-Adenosyl-homocysteine  (cytosol)
   Genes: ahk:NCTC10172_00940 or cmu:TC_0774 or mig:Metig_0537 or gsn:YC6258_03849

31. S-Adenosyl-L-methionine:tRNA (guanine-N1-)-methyltransferase
   S-Adenosyl-L-methionine + tRNA guanine <-> tRNA containing N1-methylguanine + S-Adenosyl-homocysteine + H+  (cytosol)
   Genes: cpn:CPn0117

32. Pled, EC 2.7.7.65
   2 GTP <-> cdiGMP + 2 PPi + 2 H+  (cytosol)
   Genes: pcay:FRD00_14370

33. 3-octaprenyl-4-hydroxybenzoate carboxy-lyase, EC 4.1.1.-
   2-Octaprenylphenol + CO2 -> 3-Octaprenyl-4-hydroxybenzoate + ADP  (cytosol)
   Genes: cpn:CPn0264

34. 3'(2'),5'-BISPHOSPHATE-NUCLEOTIDASE-RXN, EC 3.1.3.7
   Adenosine 3-5-bisphosphate + H2O -> Phosphate + AMP  (cytosol)
   Genes: cpn:CPn0920 or dal:Dalk_2742 or kst:KSMBR1_2007

35. N-Acetylmuramoyl-Ala amidohydrolase, EC 3.5.1.28
   N-Acetylmuramoyl-Ala + H2O <-> N-Acetyl-D-muramoate + L-Alanine  (cytosol)
   Genes: bcy:Bcer98_3768 or clp:CPK_ORF00926 or bcoh:BC6307_11290 or thet:F1847_00260 or gtk:GT3570_06365 or anm:GFC28_3580

36. aminopeptidase (met-ala)
   L-met-L-ala + H2O <-> L-Alanine + L-Methionine  (cytosol)

37. Selenocysteine reductase
   Pyridoxine phosphate + Selenocysteine <-> Pyridoxal phosphate + L-Alanine + H+ + Selenide  (cytosol)

38. RXN-11040
   Selenide <-> Selenocysteine  (cytosol)

39. Octanoyl [Acp] Sulfur Sulfurtransferase
   2 S + S-Adenosyl-L-methionine + Octanoyl-ACP <-> L-Methionine + H+ + 5'-Deoxyadenosine + Lipoyl-ACP  (cytosol)
   Genes: cpn:CPn0832

40. Protein N6 Octanoyl Lysine Sulfur Sulfurtransferase
   S-Adenosyl-L-methionine + 2 S + Protein N6-(octanoyl)lysine <-> L-Methionine + H+ + 5'-Deoxyadenosine + Protein N6-(lipoyl)lysine  (cytosol)
   Genes: cpn:CPn0832

41. tRNA-guanine:queuine tRNA-ribosyltransferase, EC 2.4.2.29
   Base Q + tRNA guanine <-> tRNA queuine + Guanine  (cytosol)
   Genes: cpn:CPn0219

42. diphosphate:D-fructose-6-phosphate 1-phosphotransferase, EC 2.7.1.90
   PPi + D-fructose-6-phosphate -> ADP + Phosphate + D-fructose-1,6-bisphosphate  (cytosol)
   Genes: cpa:CP_0611

43. (Deoxyribonucleotide)n:5'-phospho-(deoxyribonucleotide)m ligase (AMP-forming, NMN-forming), EC 6.5.1.2
   DNA 5'-phosphate + NAD <-> DNA + AMP + Nicotinamide ribonucleotide  (cytosol)
   Genes: cpn:CPn0149 or rum:CK1_05510

44. L-serine:tRNASec ligase (AMP-forming), EC 6.1.1.11
   tRNA(Sec) + ATP + L-Serine <-> L-Seryl-tRNA(Sec) + 2 ADP + PPi + AMP  (cytosol)
   Genes: cpn:CPn0870

45. 1.3.1.10-RXN, EC 1.3.1.104, 1.3.1.39
   NADP + Acyl-[acyl-carrier protein] <-> trans-2,3-Dehydroacyl-[acyl-carrier protein] + NADPH + H+  (cytosol)
   Genes: cpn:CPn0406

46. ATP:adenylylsulfate 3'-phosphotransferase, EC 2.7.1.25
   Adenylylselenate + ATP <-> 3'-Phosphoadenylylselenate + ADP + H+  (cytosol)
   Genes: gox:GOX0926 or fer:FNB15_04195 or nio:NITINOP_1277

47. Hydrogen Sulfide Nadp Oxidoreductase
   H2S + 3 H2O + NADP <-> NADPH + 5 H+ + Sulfite  (cytosol)
   Genes: rpc:RPC_0660 or cpn:CPn0548

48. SULFITE-REDUCTASE-(FERREDOXIN)-RXN
   H2S + 6 Oxidized-ferredoxins <-> Sulfite + 6 Reduced-ferredoxins  (cytosol)

49. rxn41598_c, EC 1.18.6.2
   N2 + 40 H2O + 40 ATP + 12 Reduced-ferredoxins <-> 40 ADP + 40 Phosphate + 2 NH3 + 26 H+ + 3 H2 + 12 Oxidized-ferredoxins  (cytosol)

50. RXN-12878
   H2O + L-Glutamate + 2 Oxidized-ferredoxins <-> NH3 + 2-Oxoglutarate + 2 H+ + 2 Reduced-ferredoxins  (cytosol)

51. L Glutamate Ferredoxin Oxidoreductase Transaminating
   10 2-Oxoglutarate + 10 L-Glutamine + 20 H+ + 7 Reducedferredoxin <-> 20 L-Glutamate + 7 Oxidizedferredoxin  (cytosol)

52. E 4 Hydroxy 3 Methylbut 2 En 1 Yl Diphosphate Oxidized Ferredoxin Oxidoreductase Hydrating
   10 H+ + 5 2-C-methyl-D-erythritol2-4-cyclodiphosphate + 2 Reducedferredoxin <-> 5 H2O + 5 1-Hydroxy-2-methyl-2-butenyl 4-diphosphate + 2 Oxidizedferredoxin  (cytosol)

53. Glucose 6-Phosphate Dehydrogenase (G6P-A), EC 1.1.1.49
   6-O-phosphonato-alpha-D-glucopyranose + NADP <-> NADPH + H+ + 6-phospho-D-glucono-1-5-lactone  (cytosol)
   Genes: cpn:CPn0238

54. Starch Synthase, EC 2.4.1.21
   ADPglucose <-> ADP + Amylose  (cytosol)
   Genes: cpn:CPn0948

55. 1,4-alpha-glucan branching enzyme / starch branching enzyme class II (SBE2-1), EC 2.4.1.18
   2 Amylose <-> Starch  (cytosol)
   Genes: cpn:CPn0475

56. ADP Glucose Pyrophosphorylase, EC 2.7.7.27
   50 ATP + 50 Glucose-1-phosphate <-> 50 ADP + 50 PPi + Starch  (cytosol)

57. L-Phenylalanine,Tetrahydrobiopterin:Oxygen Oxidoreductase(4-Hydroxylating), EC 1.14.16.1
   O2 + L-Phenylalanine + Tetrahydrobiopterin -> 4a-Hydroxytetrahydrobiopterin + L-Tyrosine  (cytosol)
   Genes: ccz:CCALI_01261

58. rxn44864_c
   L-Tyrosine <-> Dehydroalanine + Phenol  (cytosol)

59. rxn44667_c
   3-Chloro-L-alanine <-> H+ + Cl- + Dehydroalanine  (cytosol)

60. rxn47850_c
   Quinol + H+ + Cl- + Oxidized glutathione <-> 2 GSH  (cytosol)

61. Cofactor Pool
   0.005 Na+ + 0.005 Ca2+ + 0.005 BIOT + 0.005 PAN + 0.005 Pyridoxol + 0.005 Folate + 0.005 Nicotinamide + 0.005 ABEE + 0.005 Riboflavin + 0.005 Thiamin + 0.005 Co2+ + 0.005 Mn2+ + 0.005 Mg + 0.005 Fe2+ + 0.005 K+ + 0.005 Cl- + 0.005 Acetyl-CoA + 0.0005 CoA + 0.0005 FAD + 0.005 NAD + 0.005 NADH + 0.005 NADP + 0.005 NADPH + 0.005 ATP + 0.005 ADP + 0.5 Phosphate + 0.005 PPi + 0.005 GTP + 0.005 GDP -> Cofactor Pool  (cytosol)

62. Dihydrolipoamide Dehydrogenase, EC 1.8.1.4
   NAD + Dihydrolipoamide <-> NADH + H+ + Lipoamide  (cytosol)
   Genes: cpn:CPn0833

63. 3-Methyl-2-Oxobutanoate:Lipoamide Oxidoreductase(Decarboxylating And Acceptor-2-Methylpropanoylating), EC 1.2.4.4
   3-Methyl-2-oxobutanoate + H+ + Lipoamide -> S-(2-Methylpropionyl)-dihydrolipoamide + CO2  (cytosol)
   Genes: sta:STHERM_c19760 or cpn:CPn0033

64. 2-oxoisovalerate dehydrogenase, putative / 3-methyl-2-oxobutanoate dehydrogenase, putative / branched-chain alpha-keto acid dehydrogenase E1 alpha subunit, putative, EC 1.2.4.4
   2-Oxo-3-methylvalerate + H+ + Lipoamide <-> S-(2-Methylbutanoyl)-dihydrolipoamide + CO2  (cytosol)
   Genes: sta:STHERM_c19760 or cpn:CPn0033

65. 4-Methyl-2-Oxopentanoate:[Dihydrolipoyllysine-Residue (2-Methylpropanoyl)Transferase] Lipoyllysine 2-Oxidoreductase (Decarboxylating, Acceptor-2-Methylpropanoylating), EC 1.2.4.4
   4MOP + Lipoamide <-> S-(3-Methylbutanoyl)-dihydrolipoamide-E + CO2  (cytosol)
   Genes: sta:STHERM_c19760 or cpn:CPn0033

66. PYRUVATEDECARB-RXN, EC 1.2.4.1
   Pyruvate + H+ + Lipoamide -> S-Acetyldihydrolipoamide + CO2  (cytosol)
   Genes: cpn:CPn0305 or cpn:CPn0304

67. UDP-N-acetyl-D-glucosamine:protein-O-beta-N-acetyl-D-glucosaminyl transferase, EC 2.4.1.255
   [Protein]-L-serine + UDP-N-acetylglucosamine <-> [Protein]-3-O-(N-acetyl-D-glucosaminyl)-L-serine + UDP  (cytosol)
   Genes: aba:Acid345_4728

68. Ferrocytochrome C Oxygen Oxidoreductase
   4 Cytochrome c2+ + 3 O2 + 12 H+ <-> 4 Cytochrome c3+ + 6 H2O  (cytosol)

69. CDP diacylglycerol inositon 3-phosphatidyltransferase
   L-Inositol + CDP-1,2-dihexadecanoylglycerol <-> 1-Phosphatidyl-myo-inositol + CMP + H+  (cytosol)

70. Phospholipase A2 (phosphatidylglycerol, n-C18:0) (periplasm), EC 3.1.1.4
   Phosphatidylglycerol dioctadecanoyl + H2O <-> ocdca + 1-Acyl-sn-glycero-3-phosphoglycerol octadecanoyl + H+  (cytosol)

71. Lysophospholipase L1 (2-acylglycerophosphoglycerol, n-C18:0) (periplasm), EC 3.1.1.5
   1-Acyl-sn-glycero-3-phosphoglycerol octadecanoyl + H2O <-> Glycerophosphoglycerol + H+ + ocdca  (cytosol)

72. protoporphyrinogen oxidase (anaerobic), EC 1.3.3.4
   3 Fumarate + ProtoporphyrinogenIX <-> 3 Succinate + Protoporphyrin  (cytosol)

73. Ferrochelatase, mitochondrial
   Protoporphyrin <-> Heme  (cytosol)

74. diacylglycerol kinase (n-C16:0), EC 2.7.1.107
   1,2-Diacyl-sn-glycerol dihexadecanoyl + ATP <-> 1,2-dihexadecanoyl-sn-glycerol 3-phosphate + ADP  (cytosol)

75. 1-hexadecanoyl-sn-glycerol 3-phosphate O-acyltransferase (n-C16:0), EC 2.3.1.51
   1-hexadecanoyl-sn-glycerol 3-phosphate + H+ + Palmitoyl-ACP <-> 1,2-dihexadecanoyl-sn-glycerol 3-phosphate + ACP  (cytosol)

76. acyl-ACP:1-acyl-sn-glycerol-3-phosphate 2-O-acyltransferase, EC 2.3.1.51
   Acyl-[acyl-carrier protein] + 1-Acyl-sn-glycerol 3-phosphate <-> ACP + 1,2-diacyl-sn-glycerol 3-phosphate  (cytosol)
   Genes: cpn:CPn0921 or cpn:CPn0569

77. glycoprotein-phosphatidylinositol phosphatidohydrolase, EC 3.1.4.50
   H2O <-> 1,2-diacyl-sn-glycerol 3-phosphate  (cytosol)

78. Phosphatidic acid synthase (Ecoli)
   Octadecenoyl-ACP + Glycerol-3-phosphate + 0.04 Myristoyl-ACP + 0.14 Hexadecenoyl-ACP + 0.72 Palmitoyl-ACP + 0.1 Tetradecenoyl-ACP <-> 1,2-diacyl-sn-glycerol 3-phosphate + 2 ACP  (cytosol)

79. acyl-ACP:sn-glycerol-3-phosphate 1-O-acyltransferase, EC 2.3.1.15
   Glycerol-3-phosphate + Acyl-[acyl-carrier protein] <-> 1-Acyl-sn-glycerol 3-phosphate + ACP  (cytosol)
   Genes: cpn:CPn0962 or cpn:CPn0958

80. glycerol-3-phosphate acyltransferase (C14:0), EC 2.3.1.15
   Glycerol-3-phosphate + Myristoyl-ACP <-> 1-tetradecanoyl-sn-glycerol 3-phosphate + ACP  (cytosol)

81. fatty-acyl-ACP synthase (n-C16:1ACP), mitochondrial
   3 NADPH + O2 + 2 H+ + Myristoyl-ACP + Malonyl-acyl-carrierprotein- <-> Hexadecenoyl-ACP + 3 H2O + 3 NADP + CO2 + ACP  (cytosol)

82. fatty-acyl-ACP synthase (n-C14:1ACP), mitochondrial
   3 NADPH + O2 + 2 H+ + Dodecanoyl-ACP + Malonyl-acyl-carrierprotein- <-> Tetradecenoyl-ACP + 3 H2O + 3 NADP + CO2 + ACP  (cytosol)

83. glycerol-3-phosphate acyltransferase (C16:0), EC 2.3.1.15
   Palmitoyl-ACP + 2 H+ + Glycerol-3-phosphate <-> 1-hexadecanoyl-sn-glycerol 3-phosphate + ACP  (cytosol)

84. Fatty acid biosynthesis (n-C16:0)
   14 NADPH + 13 H+ + Acetoacetyl-ACP + 6 Malonyl-acyl-carrierprotein- <-> 7 H2O + 14 NADP + 6 CO2 + 6 ACP + Palmitoyl-ACP  (cytosol)

85. Butyryl [Acyl Carrier Protein] Malonyl [Acyl Carrier Protein] C Acyltransferase Decarboxylating
   18 H+ + 15 Butyryl-ACP + 4 Malonyl-acyl-carrierprotein- <-> 4 CO2 + 4 3-Oxohexanoyl-[acp] + 15 ACP  (cytosol)

86. rxn11310
   15 NADPH + 15 H+ + 8 Malonyl-acyl-carrierprotein- + Acyl-[acyl-carrier protein] <-> 8 H2O + 15 NADP + 8 CO2 + 8 ACP + Octadecenoyl-ACP  (cytosol)

87. Lysophospholipase L1 (2-acylglycerophosphotidate, n-C14:0) (periplasm), EC 3.1.1.5
   H2O + 1-tetradecanoyl-sn-glycerol 3-phosphate <-> H+ + Glycerol-3-phosphate + Myristic acid  (cytosol)

88. Phosphatidylglycerol synthase (n-C14:0), EC 2.7.8.5
   Glycerol-3-phosphate + CDP-1,2-ditetradecanoylglycerol <-> CMP + Phosphatidylglycerophosphate ditetradecanoyl  (cytosol)

89. Lipid composition
   0.005 Phosphatidylglycerophosphate ditetradecanoyl + 0.005 Phosphatidylglycerophosphate dihexadecanoyl + 0.005 Diglucosyl-1,2 dipalmitoylglycerol + 0.005 Diglucosyl-1,2 dimyristoylglycerol + 0.005 Monoglucosyl-1,2 dipalmitoylglycerol + 0.005 Monoglucosyl-1,2 dimyristoylglycerol + 0.005 Phosphatidylglycerol dioctadecanoyl -> Lipid  (cytosol)

90. Phosphatidylglycerol synthase (n-C16:0), EC 2.7.8.5
   Glycerol-3-phosphate + CDP-1,2-dihexadecanoylglycerol <-> CMP + Phosphatidylglycerophosphate dihexadecanoyl  (cytosol)

91. Phospholipase A2 (phosphatidate, n-C14:0) (periplasm), EC 3.1.1.4
   H2O + 1,2-ditetradecanoyl-sn-glycerol 3-phosphate <-> 2 H+ + Myristic acid + 1-tetradecanoyl-sn-glycerol 3-phosphate  (cytosol)

92. palmitoyl-UDP-glucosyltransferase (monoglucosyl)
   UDP-glucose + 1,2-Diacyl-sn-glycerol dihexadecanoyl <-> UDP + Monoglucosyl-1,2 dipalmitoylglycerol  (cytosol)

93. palmitoyl-UDP-glucosyltransferase (diglucosyl)
   UDP-glucose + Monoglucosyl-1,2 dipalmitoylglycerol <-> UDP + Diglucosyl-1,2 dipalmitoylglycerol  (cytosol)

94. RXN0-3261, EC 3.4.11.-
   General-Protein-Substrates <-> Peptides + L-Arginine  (cytosol)

95. Flavastacin, EC 3.4.24.-, 3.4.24.76
   H2O + General-Protein-Substrates <-> 2 Peptides  (cytosol)

96. NADPH:CoA-glutathione oxidoreductase, EC 1.8.1.10
   2 L-Cysteine + NADP <-> L-Cystine + NADPH + H+  (cytosol)

97. UGT2_BS
   3 UDP-glucose + 0.01 1,2-Diacyl-sn-glycerol <-> 0.01 t12dg_BS + 3 UDP + 3 H+  (cytosol)

98. UDP-glucosyltransferase (triglucosyl)
   d12dg_BS + UDP-glucose <-> t12dg_BS + UDP + H+  (cytosol)

99. rxn00760
   NH3 + Pyruvate + H+ <-> 3-Chloro-L-alanine + H2O  (cytosol)

100. diacylglycerol kinase (n-C14:0), EC 2.7.1.107
   1,2-Diacyl-sn-glycerol ditetradecanoyl + ATP <-> 1,2-ditetradecanoyl-sn-glycerol 3-phosphate + ADP  (cytosol)

101. CDP-Diacylglycerol pyrophostatase (n-C14:0), EC 3.6.1.26
   CDP-1,2-ditetradecanoylglycerol + H2O <-> CMP + H+ + 1,2-ditetradecanoyl-sn-glycerol 3-phosphate  (cytosol)

102. RXN-10033
   NH3 + H+ + 5-Dehydroquinate -> 4 H2O + ABEE  (cytosol)

103. UDP-glucosyltransferase (monoglucosyl)
   UDP-glucose + 1,2-Diacyl-sn-glycerol <-> UDP + H+ + m12dg_BS  (cytosol)

104. UDP-glucosyltransferase (diglucosyl)
   m12dg_BS + UDP-glucose <-> UDP + H+ + d12dg_BS  (cytosol)

105. biotin synthase (ala-L producing)
   L-Cysteine + Dethiobiotin -> L-Alanine + 2 H+ + BIOT  (cytosol)

106. acyl-CoA:malonyl-CoA C-acyltransferase (decarboxylating, oxoacyl-, EC 2.3.1.161
   Dihydromonacolin L -> 11 NADPH + S-Adenosyl-L-methionine + Acetyl-CoA + 10 H+ + 8 Malonyl-CoA  (cytosol)

107. biotin-synthase--ala-L-producing
   2 S-Adenosyl-L-methionine + L-Cysteine + Dethiobiotin -> L-Alanine + 2 L-Methionine + BIOT + 2 Deoxyadenosine  (cytosol)

108. Acetyl-Coa Carboxylase (Biotin-Dependent), EC 6.4.1.2
   Acetyl-CoA + Carboxybiotin-carboxyl-carrier protein <-> Malonyl-CoA + Holo-[carboxylase]  (cytosol)
   Genes: cpn:CPn0414 or cpn:CPn0058

109. biotin carboxylase, EC 6.3.4.14
   Holo-[carboxylase] + ATP + H2CO3 <-> Carboxybiotin-carboxyl-carrier protein + ADP + Phosphate + H+  (cytosol)
   Genes: cpa:CP_0586

110. Fatty acid oxidation (tetradecanoate)
   6 NADH + PPi + AMP + 7 Acetyl-CoA + 7 H+ + 6 FADH2 -> Myristic acid + 6 H2O + ATP + 6 NAD + 7 CoA + 6 FAD  (cytosol)

111. Fatty acid oxidation (octadecanoate)
   8 NADH + PPi + AMP + 9 Acetyl-CoA + 9 H+ + 8 FADH2 -> 8 H2O + ATP + 8 NAD + 9 CoA + 8 FAD + ocdca  (cytosol)

112. myristoyl-UDP-glucosyltransferase (monoglucosyl)
   UDP-glucose + 1,2-Diacyl-sn-glycerol ditetradecanoyl <-> UDP + Monoglucosyl-1,2 dimyristoylglycerol  (cytosol)

113. myristoyl-UDP-glucosyltransferase (diglucosyl)
   UDP-glucose + Monoglucosyl-1,2 dimyristoylglycerol <-> UDP + Diglucosyl-1,2 dimyristoylglycerol  (cytosol)

114. Pyridoxal 5'-Phosphate Synthase (Glutamine Hydrolyzing), EC 4.3.3.6
   NH3 + ribose-5-phosphate + Glyceraldehyde3-phosphate -> 4 H2O + Phosphate + Pyridoxal phosphate + H+  (cytosol)

115. 4-Hydroxybenzoate,Nad(P)H:Oxygen Oxidoreductase (1-Hydroxylating, Decarboxylating), EC 1.14.13.64
   O2 + 2 H+ + 4-Hydroxybenzoate + NADH-P-OR-NOP <-> H2O + CO2 + Quinol + NAD(P)+  (cytosol)

116. Aminotransferase
   L-Tryptophan + 4-methylthio 2-oxobutyrate -> L-Methionine + p-hydroxyphenylpyruvate  (cytosol)

117. DNA replication
   dATP + 0.5 dCTP + TTP + 0.5 dGTP + 4 ATP + H2O -> DNA replication + 4 ADP + 4 Phosphate + PPi  (cytosol)

118. rxn06477
   Cycloartenol <-> Zymosterol  (cytosol)

119. rxn03190, EC 1.1.1.170, 1.1.1.270, 1.14.13.72
   Zymosterol + 2 CO2 -> 6 NADPH + 6 O2 + 6 H+  (cytosol)